PlantCoreMetabolism v2.0.0 (cropsinsilico/tissue-specific-FBA-models): argininebiosynthesisII(acetylcycle)
Organism: an organism or community that the file does not name
7 reactions.

reaction | equation | compartment | EC | gene rule | PMID
ACETYLGLUTKIN-RXN:Acetylglutamate kinase | 0.1 aATP + 0.9 ATP + 0.1 H+ + ACETYL-GLU => 0.2 aADP + 0.8 ADP + N-ACETYL-GLUTAMYL-P | plastid | 2.7.2.8 | - | -
N-ACETYLGLUTPREDUCT-RXN:N-acetyl-γ-glutamyl-phosphate reductase | NADPH + N-ACETYL-GLUTAMYL-P + H+ => CPD-469 + NADP + Pi | plastid | 1.2.1.38 | - | -
ACETYLORNTRANSAM-RXN:Acetylornithine aminotransferase | L-Glutamate + CPD-469 => N-ALPHA-ACETYLORNITHINE + 2-KETOGLUTARATE | plastid | 2.6.1.11 | - | -
GLUTAMATE-N-ACETYLTRANSFERASE-RXN:Glutamate N-acetyltransferase | N-ALPHA-ACETYLORNITHINE + L-Glutamate => L-ORNITHINE + ACETYL-GLU | plastid | 2.3.1.35 | - | -
ORNCARBAMTRANSFER-RXN:Ornithine carbamoyltransferase | L-ORNITHINE + CARBAMOYL-P <=> H+ + L-CITRULLINE + Pi | plastid | 2.1.3.3 | - | -
ARGSUCCINSYN-RXN:argininosuccinate synthetase | 0.9 ATP + 0.1 aATP + L-ASPARTATE + L-CITRULLINE => 1.55 H+ + AMP + 0.45 bPPI + L-ARGININO-SUCCINATE + 0.55 PPi | plastid | 6.3.4.5 | - | -
ARGSUCCINLYA-RXN:Argininosuccinate lyase | L-ARGININO-SUCCINATE => 0.07 ARG + 0.93 L-Arginine + Fumarate + 0.07 H+ | plastid | 4.3.2.1 | - | -